Exchange/demand reaction in Brevundimonas diminuta 470-4
Subsystem of AGORA 1.03 Brevundimonas diminuta 470-4, a genome-scale metabolic model of Brevundimonas diminuta 470-4. It holds 122 reactions and 105 genes.

reaction | equation | compartment | EC | gene rule | PMID
Demand for ATP, Cytosolic | ATP + Water => ADP + proton + hydrogenphosphate | cytosol | - | - | -
DNA replication | => DNA replication | cytosol | - | g.29103.CDS.3062 and g.29103.CDS.1052 and unknown gene and g.29103.CDS.2063 and g.29103.CDS.2363 and g.29103.CDS.2098 and g.29103.CDS.2811 and (g.29103.CDS.1804 or g.29103.CDS.2562) and g.29103.CDS.1321 and unknown gene and (g.29103.CDS.1567 or g.29103.CDS.1744) and g.29103.CDS.1979 and g.29103.CDS.2252 and g.29103.CDS.1281 and unknown gene and g.29103.CDS.1490 and g.29103.CDS.1374 and unknown gene and g.29103.CDS.1740 and g.29103.CDS.197 and g.29103.CDS.1952 and g.29103.CDS.589 and g.29103.CDS.1591 | -
Protein biosynthesis | => Protein biosynthesis | cytosol | - | g.29103.CDS.5 and g.29103.CDS.454 and g.29103.CDS.1324 and g.29103.CDS.578 and g.29103.CDS.432 and g.29103.CDS.2743 and g.29103.CDS.2212 and g.29103.CDS.2760 and g.29103.CDS.472 and g.29103.CDS.200 and g.29103.CDS.1465 and g.29103.CDS.2753 and g.29103.CDS.1816 and g.29103.CDS.173 and g.29103.CDS.345 and g.29103.CDS.2143 and g.29103.CDS.2079 and g.29103.CDS.2612 and g.29103.CDS.1212 and g.29103.CDS.531 and unknown gene and g.29103.CDS.752 and g.29103.CDS.1957 and g.29103.CDS.794 and g.29103.CDS.2361 and g.29103.CDS.1874 and g.29103.CDS.652 and g.29103.CDS.2734 and g.29103.CDS.1962 and g.29103.CDS.2594 and g.29103.CDS.1676 and g.29103.CDS.221 and g.29103.CDS.115 and g.29103.CDS.1462 and g.29103.CDS.2157 and g.29103.CDS.125 and g.29103.CDS.510 and g.29103.CDS.2540 and g.29103.CDS.862 and g.29103.CDS.1872 and g.29103.CDS.1931 and g.29103.CDS.2508 and g.29103.CDS.336 and g.29103.CDS.1342 and g.29103.CDS.2136 and g.29103.CDS.244 and unknown gene and g.29103.CDS.1051 and g.29103.CDS.276 and g.29103.CDS.388 and g.29103.CDS.571 and g.29103.CDS.2550 and g.29103.CDS.2538 and g.29103.CDS.1987 and g.29103.CDS.879 and g.29103.CDS.773 and g.29103.CDS.481 and g.29103.CDS.683 and g.29103.CDS.2025 and unknown gene and g.29103.CDS.2645 and g.29103.CDS.1317 and g.29103.CDS.520 and unknown gene and g.29103.CDS.914 and g.29103.CDS.6 and g.29103.CDS.2091 and g.29103.CDS.947 and g.29103.CDS.441 and g.29103.CDS.88 and g.29103.CDS.2711 and g.29103.CDS.73 and g.29103.CDS.199 and g.29103.CDS.2194 and g.29103.CDS.1293 and g.29103.CDS.678 and g.29103.CDS.2118 | -
RNA transcription | => RNA transcription | cytosol | - | g.29103.CDS.2693 and g.29103.CDS.548 and g.29103.CDS.1770 and g.29103.CDS.903 and g.29103.CDS.611 and g.29103.CDS.2328 and (g.29103.CDS.64 or g.29103.CDS.239) and unknown gene and g.29103.CDS.2804 and unknown gene and g.29103.CDS.873 and unknown gene and g.29103.CDS.2866 | -
Boundary reactions, cytosol, leaves the system: 5-Methylthio-D-ribose; L-homocysteine.
Boundary reactions, cytosol, both ways: 4,5-dihydroxy-2,3-pentanedione; Produced biomass.
Boundary reactions, extracellular space, both ways: meso-2,6-Diaminoheptanedioate; 2-Hydroxyphenylacetate; L-dopa; 3-methyl-2-oxopentanoate; 4-Aminobenzoate; 4-hydroxybenzoate; 5-hydroxy-L-tryptophan; acetate; Adenosine; Adenosylcobalamin; L-alanine; L-alanyl-L-aspartate; L-alanyl-L-glutamine; L-alanyl-L-glutamate; L-alanylglycine; L-alanyl-L-histidine; L-alanyl-L-leucine; L-alanyl-L-threonine; AMP; L-argininium(1+); L-asparagine; L-aspartate(1-); butyrate; calcium(2+); Cob(I)alamin; Cob(II)alamin; Cadmium; L-cysteinylglycine; Choline; Citrate; Chloride; carbon dioxide; Co2+; Cu2+; L-cysteine; Cytidine; 2-deoxyadenosine; Deoxycytidine; Deoxyguanosine; Deoxyinosine; dopaminium(1+); Deoxyuridine; Fe2+; Fe3+; Fumarate; glycolaldehyde; L-glutamine; L-glutamate(1-); Glycine; Glycyl-L-asparagine; Glycyl-L-aspartate; Gly-Cys; Glycyl-L-glutamine; Glycyl-L-glutamate; Glycylleucine; Glycyl-L-methionine; Glycylphenylalanine; Glycylproline; Glycyl-L-tyrosine; Guanine; proton; Water; Hexadecanoate (n-C16:0); Hg2+; L-histidine; histamium; L-isoleucine; Inosine; Isovalerate, 3-Methylbutanoate; potassium; L-leucine; L-lysinium(1+); D-Methionine; L-methionine; L-methionyl-L-alanine; L-methionine-R-sulfoxide; L-Methionine Sulfoxide; magnesium; Mn2+; Menaquinone 7; Sodium; Nicotinate; Ammonium; Nitrate; O2; octadecanoate (n-C18:0); Lead; L-phenylalanine; Protoheme; hydrogenphosphate; propionate; Diphosphate; Phenylpropanoate; L-proline; Pyridoxamine; Pyridoxal; Pyridoxine; pyruvate; L-serine; sulfate; Spermidine; serotonin(1+); Succinate; Taurine; Thiamin; L-threonine; Thymidine; tryptaminium; tetradecanoate (n-C14:0); tyraminium; L-tyrosine; Uridine; L-valine; Zinc.